Cardiolipin Biosynthesis CL(15:0/a-15:0/a-15:0/19:0) (SMP0222450)

Organism: Homo sapiens
Category: Metabolite Pathway / Metabolic

Summary
Cardiolipin (CL) is an important component of the inner mitochondrial membrane where it constitutes about 20% of the total lipid composition. It is essential for the optimal function of numerous enzymes that are involved in mitochondrial energy metabolism (Wikipedia). Cardiolipin biosynthesis occurs mainly in the mitochondria, but there also exists an alternative synthesis route for CDP-diacylglycerol that takes place in the endoplasmic reticulum. This second route may supplement this pathway. All membrane-localized enzymes are coloured dark green in the image. First, dihydroxyacetone phosphate (or glycerone phosphate) from glycolysis is used by the cytosolic enzyme glycerol-3-phosphate dehydrogenase [NAD(+)] to synthesize sn-glycerol 3-phosphate. Second, the mitochondrial outer membrane enzyme glycerol-3-phosphate acyltransferase esterifies an acyl-group to the sn-1 position of sn-glycerol 3-phosphate to form 1-acyl-sn-glycerol 3-phosphate (lysophosphatidic acid or LPA). Third, the enzyme 1-acyl-sn-glycerol-3-phosphate acyltransferase converts LPA into phosphatidic acid (PA or 1,2-diacyl-sn-glycerol 3-phosphate) by esterifying an acyl-group to the sn-2 position of the glycerol backbone. PA is then transferred to the inner mitochondrial membrane to continue cardiolipin synthesis. Fourth, magnesium-dependent phosphatidate cytidylyltransferase catalyzes the conversion of PA into CDP-diacylglycerol. Fifth, CDP-diacylglycerol--glycerol-3-phosphate 3-phosphatidyltransferase synthesizes phosphatidylglycerophosphate (PGP). Sixth, phosphatidylglycerophosphatase and protein-tyrosine phosphatase dephosphorylates PGP to form phosphatidylglycerol (PG). Last, cardiolipin synthase catalyzes the synthesis of cardiolipin by transferring a phosphatidyl group from a second CDP-diacylglycerol to PG. It requires a divalent metal cation cofactor.

Reactions among these elements
1. Dihydroxyacetone phosphate + NADH => Glycerol 3-phosphate + NAD; enzyme: Glycerol-3-phosphate dehydrogenase [NAD(+)], cytoplasmic (GPD1)
2. CDP-DG(15:0/15:0) + Glycerol 3-phosphate => PGP(15:0/15:0) + Cytidine monophosphate; enzyme: CDP-diacylglycerol--glycerol-3-phosphate 3-phosphatidyltransferase, mitochondrial

Proteins
Glycerol-3-phosphate dehydrogenase [NAD(+)], cytoplasmic (GPD1, P21695); 1-Acyl-sn-glycerol-3-phosphate acyltransferase epsilon (AGPAT5, Q9NUQ2); Phosphatidate cytidylyltransferase 2 (CDS2, O95674); CDP-diacylglycerol--glycerol-3-phosphate 3-phosphatidyltransferase, mitochondrial (PGS1, Q32NB8); Phosphatidylglycerophosphatase and protein-tyrosine phosphatase 1 (PTPMT1, Q8WUK0); Cardiolipin synthase (CRLS1, Q9UJA2); Glycerol-3-phosphate acyltransferase

Genes in the diagram
GPAM

Metabolites
CDP-DG(15:0/15:0); Coenzyme A; Cytidine monophosphate; Cytidine triphosphate; Dihydroxyacetone phosphate; Glycerol 3-phosphate; Hydrogen Ion; LysoPA(15:0/0:0); NAD; NADH; Oleoyl-CoA; PA(15:0/15:0); PG(16:0/16:0); PGP(15:0/15:0); Phosphate; Pyrophosphate; Tetradecanoyl-CoA ; Water

References
PMID 16678169, PMID 21173190, PMID 22409430, PMID 16460752, PMID 24549054, PMID 7772607, PMID 14702039, PMID 17974005